AGORA 1.03 Campylobacter jejuni jejuni ICDCCJ07004, a genome-scale metabolic model of Campylobacter jejuni jejuni ICDCCJ07004: subsystems with one or two reactions

Benzoate degradation
- 2-Hydroxymuconate <-> 4-Oxalocrotonate in the cytosol. 4-oxalocrotonate tautomerase, encoded by 6666666.58937.peg.326.
- 2-Carboxy-2,5-dihydro-5-oxofuran-2-acetate + proton -> 5-Oxo-4,5-dihydrofuran-2-acetate + carbon dioxide in the cytosol. 4-carboxymuconolactone decarboxylase (EC 4.1.1.44), encoded by 6666666.58937.peg.1728.

Fatty acid oxidation
- acyl carrier protein + Acetyl-CoA <-> Acetyl-ACP + Coenzyme A in the cytosol. Acetyl Coenzyme A Acp Transacylase (EC 2.3.1.-, 2.3.1.179, 2.3.1.180), encoded by (6666666.58937.peg.385 or 6666666.58937.peg.1464) and 6666666.58937.peg.502.
- acyl carrier protein + Malonyl-CoA <-> Coenzyme A + Malonyl-[acyl-carrier protein] in the cytosol. Malonyl Coenzyme A-Acp Transacylase (EC 2.3.1.-, 2.3.1.0, 2.3.1.39), encoded by 6666666.58937.peg.172.

beta-Alanine metabolism
- L-aspartate(1-) + proton -> beta-alanine + carbon dioxide in the cytosol. Aspartate 1-Decarboxylase (EC 4.1.1.11, 4.1.1.15), encoded by 6666666.58937.peg.349.

Aminobenzoate degradation
- Benzamide + Water -> benzoate + Ammonium in the cytosol. Acylamide aminohydrolase, encoded by 6666666.58937.peg.1079.

Starch and sucrose metabolism
- CTP + D-Glucose 1-phosphate + proton <-> CDPglucose + Diphosphate in the cytosol. Glucose-1-phosphate cytidylyltransferase (EC 2.7.7.33), encoded by 6666666.58937.peg.1604.

Nucleotide sugar metabolism
- dTTP + D-Glucose 1-phosphate + proton -> dTDP-glucose(2-) + Diphosphate in the cytosol. Glucose-1-Phosphate Thymidylyltransferase (EC 2.7.7.24), no gene assigned.
- dTDP-glucose(2-) -> dTDP-4-dehydro-6-deoxy-alpha-D-glucose(2-) + Water in the cytosol. DTDPglucose 4, 6-Dehydratase (EC 4.2.1.46), encoded by 6666666.58937.peg.1611.

Galactose metabolism
- D-Glucose 1-phosphate + proton + UTP <-> Diphosphate + UDPglucose in the cytosol. UTP-Glucose-1-Phosphate Uridylyltransferase, encoded by 6666666.58937.peg.1709.
- UDPglucose <-> UDP-D-galactose(2-) in the cytosol. UDPglucose 4-Epimerase (EC 5.1.3.2), encoded by 6666666.58937.peg.1601 or 6666666.58937.peg.1608 or 6666666.58937.peg.1284.

tRNA Charging
- L-Glutamyl-tRNA(Glu) + proton + Nicotinamide adenine dinucleotide phosphate - reduced -> L-Glutamate 1-semialdehyde + Nicotinamide adenine dinucleotide phosphate + tRNA (Glu) in the cytosol. glutamyl-tRNA reductase (EC 1.2.1.70), encoded by 6666666.58937.peg.587.
- ATP + L-glutamate(1-) + tRNA (Glu) -> AMP + L-Glutamyl-tRNA(Glu) + Diphosphate in the cytosol. Glutamyl-tRNA synthetase (EC 6.1.1, 6.1.1.17, 6.1.1.24), encoded by 6666666.58937.peg.1450.

Miscellaneous
- carbon dioxide + Water <-> proton + Bicarbonate in the cytosol. Carboxylic Acid Dissociation, encoded by 6666666.58937.peg.292.

Nitrogen metabolism
- Menaquinol 8 [cytosol] + Nitrate [extracellular space] -> Water [extracellular space] + Menaquinone 8 [cytosol] + Nitrite [extracellular space]. Respiratory nitrate reductase, periplasmic (Menaquinol), no gene assigned.
- 2 proton [extracellular space] + 3 Menaquinol 8 [cytosol] + Nitrite [extracellular space] -> 2 Water [extracellular space] + 3 Menaquinone 8 [cytosol] + Ammonium [extracellular space]. Ammonia-forming cytochrome c nitrite reductase, periplasmic (Menaquinol), no gene assigned.

Others
- Nicotinamide adenine dinucleotide phosphate + Protein dithiol <-> proton + Nicotinamide adenine dinucleotide phosphate - reduced + Protein disulfide in the cytosol. NADPH protein-disulfide oxidoreductase, encoded by 6666666.58937.peg.654.
- Water + Peptide-L-methionine + Oxidized thioredoxin <-> Peptide-L-methionine (R)-S-oxide + Reduced thioredoxin in the cytosol. Peptide-methionine thioredoxin-disulfide S-oxidoreductase, encoded by 6666666.58937.peg.1263.

Selenoamino acid metabolism
- ATP + Water + Selenide -> AMP + hydrogenphosphate + Selenophosphate in the cytosol. Selenophosphate Synthase (EC 2.7.9.3), encoded by 6666666.58937.peg.1677.

Sulfur metabolism
- proton + Nicotinamide adenine dinucleotide phosphate - reduced + Oxidized thioredoxin <-> Nicotinamide adenine dinucleotide phosphate + Reduced thioredoxin in the cytosol. Thioredoxin reductase (EC 1.8.1.9), encoded by 6666666.58937.peg.605 or 6666666.58937.peg.208 or 6666666.58937.peg.207 or 6666666.58937.peg.606 or 6666666.58937.peg.607.